Transport, periplasmatic in Salmonella enterica subsp enterica serovar Enteritidis str 596866 70 (part 2 of 2)
Subsystem of AGORA2 Salmonella enterica subsp enterica serovar Enteritidis str 596866 70, a genome-scale metabolic model of Salmonella enterica subsp enterica serovar Enteritidis str 596866 70, version 2.01. It holds 404 reactions.

200. Gly-Cys diffusion extracellular to periplasm (GLYCYStex)
   Gly-Cys [extracellular space] ⇌ Gly-Cys [periplasm]

201. Gly-Cys ABC transporter, periplasmatic (GLYCYSabcpp)
   ATP [cytosol] + Gly-Cys [periplasm] + H2O [cytosol] → ADP [cytosol] + Gly-Cys [cytosol] + H+ [cytosol] + phosphate [cytosol]

202. Glycerol diffusion extracellular to periplasm (GLYCtex)
   Glycerol [extracellular space] ⇌ Glycerol [periplasm]

203. Glycerol Transport via Channel, periplasmatic (GLYCtpp)
   Glycerol [cytosol] ⇌ Glycerol [periplasm]

204. Glycyl-L-glutamine diffusion extracellular to periplasm (GLYGLNtex)
   Glycyl-L-glutamine [extracellular space] ⇌ Glycyl-L-glutamine [periplasm]

205. Glycyl-L-glutamine transport via ABC system, periplasmatic (GLYGLNabcpp)
   ATP [cytosol] + Glycyl-L-glutamine [periplasm] + H2O [cytosol] → ADP [cytosol] + Glycyl-L-glutamine [cytosol] + H+ [cytosol] + phosphate [cytosol]

206. Glycyl-L-glutamate diffusion extracellular to periplasm (GLYGLUtex)
   Glycyl-L-glutamate [extracellular space] ⇌ Glycyl-L-glutamate [periplasm]

207. Glycyl-L-glutamate transport via ABC system, periplasmatic (GLYGLUabcpp)
   ATP [cytosol] + Glycyl-L-glutamate [periplasm] + H2O [cytosol] → ADP [cytosol] + Glycyl-L-glutamate [cytosol] + H+ [cytosol] + phosphate [cytosol]

208. Glycylleucine diffusion extracellular to periplasm (GLYLEUtex)
   Glycylleucine [extracellular space] ⇌ Glycylleucine [periplasm]

209. Transport of Glycylleucine by the Apical Pept1 Amino Acid Transporters, periplasmatic (GLYLEUPEPT1tcpp)
   Glycylleucine [periplasm] + H+ [periplasm] → Glycylleucine [cytosol] + H+ [cytosol]

210. Glycyl-L-methionine diffusion extracellular to periplasm (GLYMETtex)
   Glycyl-L-methionine [extracellular space] ⇌ Glycyl-L-methionine [periplasm]

211. Glycyl-L-methionine transport via ABC system, periplasmatic (GLYMETabcpp)
   ATP [cytosol] + Glycyl-L-methionine [periplasm] + H2O [cytosol] → ADP [cytosol] + Glycyl-L-methionine [cytosol] + H+ [cytosol] + phosphate [cytosol]

212. Glycylphenylalanine diffusion extracellular to periplasm (GLYPHEtex)
   Glycylphenylalanine [extracellular space] ⇌ Glycylphenylalanine [periplasm]

213. Glycyl-L-phenylalanine transport via ABC system, periplasmatic (GLYPHEabcpp)
   ATP [cytosol] + Glycylphenylalanine [periplasm] + H2O [cytosol] → ADP [cytosol] + Glycylphenylalanine [cytosol] + H+ [cytosol] + phosphate [cytosol]

214. Glycylproline diffusion extracellular to periplasm (GLYPROtex)
   Glycylproline [extracellular space] ⇌ Glycylproline [periplasm]

215. Glycyl-L-proline transport via ABC system, periplasmatic (GLYPROabcpp)
   ATP [cytosol] + Glycylproline [periplasm] + H2O [cytosol] → ADP [cytosol] + Glycylproline [cytosol] + H+ [cytosol] + phosphate [cytosol]

216. Glycyl-L-tyrosine diffusion extracellular to periplasm (GLYTYRtex)
   Glycyl-L-tyrosine [extracellular space] ⇌ Glycyl-L-tyrosine [periplasm]

217. Glycyl-L-tyrosine transport via ABC system, periplasmatic (GLYTYRabcpp)
   ATP [cytosol] + Glycyl-L-tyrosine [periplasm] + H2O [cytosol] → ADP [cytosol] + Glycyl-L-tyrosine [cytosol] + H+ [cytosol] + phosphate [cytosol]

218. Glycine diffusion extracellular to periplasm (GLYtex)
   Glycine [extracellular space] ⇌ Glycine [periplasm]

219. Glycine Reversible Transport via Proton Symport, periplasmatic (GLYt2rpp)
   Glycine [periplasm] + H+ [periplasm] ⇌ Glycine [cytosol] + H+ [cytosol]

220. Water diffusion extracellular to periplasm (H2Otex)
   H2O [extracellular space] ⇌ H2O [periplasm]

221. H2O Transport via Diffusion, periplasmatic (H2Otpp)
   H2O [periplasm] ⇌ H2O [cytosol]

222. Hydrogen sulfide diffusion extracellular to periplasm (H2Stex)
   Hydrogen sulfide [extracellular space] ⇌ Hydrogen sulfide [periplasm]

223. h2s transport (diffusion), periplasmatic (H2Stpp)
   Hydrogen sulfide [periplasm] ⇌ Hydrogen sulfide [cytosol]

224. Hexadecanoate (n-C16:0) diffusion extracellular to periplasm (HDCAtex)
   Hexadecanoate (n-C16:0) [extracellular space] ⇌ Hexadecanoate (n-C16:0) [periplasm]

225. Hexadecanoate transport via proton symport, periplasmatic (HDCAt2pp)
   H+ [periplasm] + Hexadecanoate (n-C16:0) [periplasm] → H+ [cytosol] + Hexadecanoate (n-C16:0) [cytosol]

226. Mercury (Hg+2) ABC transporter, periplasmatic (HG2abcpp)
   ATP [cytosol] + H2O [cytosol] + Hg2+ [cytosol] → ADP [cytosol] + H+ [cytosol] + Hg2+ [periplasm] + phosphate [cytosol]

227. Hg2+ diffusion extracellular to periplasm (HG2tex)
   Hg2+ [extracellular space] ⇌ Hg2+ [periplasm]

228. L-histidine diffusion extracellular to periplasm (HIS_Ltex)
   L-histidine [extracellular space] ⇌ L-histidine [periplasm]

229. Transport of L-Histidine by Y+ Transporter, periplasmatic (HISCAT1pp)
   L-histidine [cytosol] ⇌ L-histidine [periplasm]

230. L-histidine transport via ABC system, periplasmatic (HISabcpp), EC 3.6.3.21
   ATP [cytosol] + H2O [cytosol] + L-histidine [periplasm] → ADP [cytosol] + H+ [cytosol] + L-histidine [cytosol] + phosphate [cytosol]

231. L histidine transport in via proton symport, periplasmatic (HISt2pp)
   H+ [periplasm] + L-histidine [periplasm] → H+ [cytosol] + L-histidine [cytosol]

232. Hypoxanthine diffusion extracellular to periplasm (HXANtex)
   Hypoxanthine [extracellular space] ⇌ Hypoxanthine [periplasm]

233. Hypoxanthine Transport, periplasmatic (HYXNtpp)
   Hypoxanthine [periplasm] ⇌ Hypoxanthine [cytosol]

234. proton diffusion extracellular to periplasm (Htex)
   H+ [extracellular space] ⇌ H+ [periplasm]

235. L-isoleucine diffusion extracellular to periplasm (ILE_Ltex)
   L-isoleucine [extracellular space] ⇌ L-isoleucine [periplasm]

236. L-isoleucine transport via ABC system, periplasmatic (ILEabcpp)
   ATP [cytosol] + H2O [cytosol] + L-isoleucine [periplasm] → ADP [cytosol] + H+ [cytosol] + L-isoleucine [cytosol] + phosphate [cytosol]

237. L-isoleucine reversible transport via proton symport, periplasmatic (ILEt2rpp)
   H+ [periplasm] + L-isoleucine [periplasm] ⇌ H+ [cytosol] + L-isoleucine [cytosol]

238. Isoniazid diffusion extracellular to periplasm (ISNZDtex)
   Isoniazid [extracellular space] ⇌ Isoniazid [periplasm]

239. Isoniazid permease, periplasmatic (ISNZDppp)
   Isoniazid [periplasm] ⇌ Isoniazid [cytosol]

240. potassium diffusion extracellular to periplasm (Ktex)
   potassium [extracellular space] ⇌ potassium [periplasm]

241. potassium transport via uniport reversible (facilitated diffusion), periplasmatic (Kt1rpp)
   potassium [periplasm] ⇌ potassium [cytosol]

242. potassium proton antiporter irreversible, periplasmatic (Kt3pp)
   H+ [periplasm] + potassium [cytosol] → H+ [cytosol] + potassium [periplasm]

243. D-lactate diffusion extracellular to periplasm (LAC_Dtex)
   D-lactate [extracellular space] ⇌ D-lactate [periplasm]

244. D-Lactate Transport via Proton Symport, periplasmatic (D_LACt2pp)
   H+ [periplasm] + D-lactate [periplasm] ⇌ H+ [cytosol] + D-lactate [cytosol]

245. L-lactate diffusion extracellular to periplasm (LAC_Ltex)
   L-lactate [extracellular space] ⇌ L-lactate [periplasm]

246. L-Lactate Reversible Transport via Proton Symport, periplasmatic (L_LACt2rpp)
   H+ [periplasm] + L-lactate [periplasm] ⇌ H+ [cytosol] + L-lactate [cytosol]

247. L-leucine diffusion extracellular to periplasm (LEU_Ltex)
   L-leucine [extracellular space] ⇌ L-leucine [periplasm]

248. L-leucine transport via ABC system, periplasmatic (LEUabcpp)
   ATP [cytosol] + H2O [cytosol] + L-leucine [periplasm] → ADP [cytosol] + H+ [cytosol] + L-leucine [cytosol] + phosphate [cytosol]

249. L-leucine reversible transport via proton symport, periplasmatic (LEUt2rpp)
   H+ [periplasm] + L-leucine [periplasm] ⇌ H+ [cytosol] + L-leucine [cytosol]

250. Maltohexaose diffusion extracellular to periplasm (MALTHXtex)
   Maltohexaose [extracellular space] ⇌ Maltohexaose [periplasm]

251. maltohexaose transport via ABC system, periplasmatic (MALTHXabcpp)
   ATP [cytosol] + H2O [cytosol] + Maltohexaose [periplasm] → ADP [cytosol] + H+ [cytosol] + Maltohexaose [cytosol] + phosphate [cytosol]

252. maltotriose diffusion extracellular to periplasm (MALTTRtex)
   maltotriose [extracellular space] ⇌ maltotriose [periplasm]

253. Maltotriose transport via ABC system, periplasmatic (MALTTRabcpp), EC 3.6.3
   ATP [cytosol] + H2O [cytosol] + maltotriose [periplasm] → ADP [cytosol] + H+ [cytosol] + maltotriose [cytosol] + phosphate [cytosol]

254. Maltose diffusion extracellular to periplasm (MALTtex)
   Maltose [extracellular space] ⇌ Maltose [periplasm]

255. maltose transport via ABC system, periplasmatic (MALTabcpp), EC 3.6.3.19
   ATP [cytosol] + H2O [cytosol] + Maltose [periplasm] → ADP [cytosol] + H+ [cytosol] + Maltose [cytosol] + phosphate [cytosol]

256. maltose transport via PEP:Pyr PTS, periplasmatic (MALTptspp)
   Maltose [periplasm] + Phosphoenolpyruvate [cytosol] → Maltose 6-phosphate [cytosol] + Pyruvate [cytosol]

257. (S)-malate(2-) diffusion extracellular to periplasm (MAL_Ltex)
   L-malate [extracellular space] ⇌ L-malate [periplasm]

258. na1[c]/malate symporter, periplasmatic (MALNAtpp)
   L-malate [periplasm] + Sodium [periplasm] ⇌ L-malate [cytosol] + Sodium [cytosol]

259. L-malate reversible transport via proton symport, periplasmatic (MALt2rpp)
   H+ [periplasm] + L-malate [periplasm] ⇌ H+ [cytosol] + L-malate [cytosol]

260. Malate transport via proton symport (2 H), periplasmatic (MALt2_2pp)
   2 H+ [periplasm] + L-malate [periplasm] → 2 H+ [cytosol] + L-malate [cytosol]

261. D-Mannose 6-phosphate diffusion extracellular to periplasm (MAN6Ptex)
   D-Mannose 6-phosphate [extracellular space] ⇌ D-Mannose 6-phosphate [periplasm]

262. Mannose-6-phosphate transport via phosphate antiport, periplasmatic (MAN6Pt6_2pp)
   D-Mannose 6-phosphate [periplasm] + 2 phosphate [cytosol] → D-Mannose 6-phosphate [cytosol] + 2 phosphate [periplasm]

263. mannotriose (beta-1,4) diffusion extracellular to periplasm (MANTRtex)
   mannotriose (beta-1,4) [extracellular space] ⇌ mannotriose (beta-1,4) [periplasm]

264. mannotriose transport via ABC transporter, periplasmatic (MANTRabcpp)
   ATP [cytosol] + H2O [cytosol] + mannotriose (beta-1,4) [periplasm] → ADP [cytosol] + H+ [cytosol] + mannotriose (beta-1,4) [cytosol] + phosphate [cytosol]

265. D-Mannose diffusion extracellular to periplasm (MANtex)
   D-Mannose [extracellular space] ⇌ D-Mannose [periplasm]

266. mannose transport via ABC transporter, periplasmatic (MANabcpp)
   ATP [cytosol] + H2O [cytosol] + D-Mannose [periplasm] → ADP [cytosol] + H+ [cytosol] + D-Mannose [cytosol] + phosphate [cytosol]

267. D-mannose transport via PEP:Pyr PTS, periplasmatic (MANptspp)
   D-Mannose [periplasm] + Phosphoenolpyruvate [cytosol] → D-Mannose 6-phosphate [cytosol] + Pyruvate [cytosol]

268. Melibiose diffusion extracellular to periplasm (MELIBtex)
   Melibiose [extracellular space] ⇌ Melibiose [periplasm]

269. melibiose transport via ABC system (import), periplasmatic (MELIBabcpp)
   ATP [cytosol] + H2O [cytosol] + Melibiose [periplasm] → ADP [cytosol] + H+ [cytosol] + Melibiose [cytosol] + phosphate [cytosol]

270. Melibiose transport in via symport, reversible, periplasmatic (MELIBt2rpp)
   H+ [periplasm] + Melibiose [periplasm] ⇌ H+ [cytosol] + Melibiose [cytosol]

271. methanol diffusion extracellular to periplasm (MEOHtex)
   methanol [extracellular space] ⇌ methanol [periplasm]

272. Methanol Diffusion, periplasmatic (MEOHt2pp)
   methanol [periplasm] ⇌ methanol [cytosol]

273. L-methionyl-L-alanine diffusion extracellular to periplasm (METALAtex)
   L-methionyl-L-alanine [extracellular space] ⇌ L-methionyl-L-alanine [periplasm]

274. L-methionyl-L-alanine transport via ABC system, periplasmatic (METALAabcpp)
   ATP [cytosol] + H2O [cytosol] + L-methionyl-L-alanine [periplasm] → ADP [cytosol] + H+ [cytosol] + L-methionyl-L-alanine [cytosol] + phosphate [cytosol]

275. L-methionine-R-sulfoxide diffusion extracellular to periplasm (METSOX_R_Ltex)
   L-methionine-R-sulfoxide [extracellular space] ⇌ L-methionine-R-sulfoxide [periplasm]

276. L-methionine R-oxide transport via ABC system, periplasmatic (METSOX2abcpp)
   ATP [cytosol] + H2O [cytosol] + L-methionine-R-sulfoxide [periplasm] → ADP [cytosol] + H+ [cytosol] + L-methionine-R-sulfoxide [cytosol] + phosphate [cytosol]

277. L-Methionine Sulfoxide diffusion extracellular to periplasm (METSOX_S_Ltex)
   L-Methionine Sulfoxide [extracellular space] ⇌ L-Methionine Sulfoxide [periplasm]

278. L-methionine S-oxide transport via ABC system, periplasmatic (METSOX1abcpp)
   ATP [cytosol] + H2O [cytosol] + L-Methionine Sulfoxide [periplasm] → ADP [cytosol] + H+ [cytosol] + L-Methionine Sulfoxide [cytosol] + phosphate [cytosol]

279. D-Methionine diffusion extracellular to periplasm (MET_Dtex)
   D-Methionine [extracellular space] ⇌ D-Methionine [periplasm]

280. D-methionine transport via ABC system, periplasmatic (METDabcpp)
   ATP [cytosol] + H2O [cytosol] + D-Methionine [periplasm] → ADP [cytosol] + H+ [cytosol] + D-Methionine [cytosol] + phosphate [cytosol]

281. L-methionine diffusion extracellular to periplasm (MET_Ltex)
   L-methionine [extracellular space] ⇌ L-methionine [periplasm]

282. L-methionine transport via ABC system, periplasmatic (METabcpp)
   ATP [cytosol] + H2O [cytosol] + L-methionine [periplasm] → ADP [cytosol] + H+ [cytosol] + L-methionine [cytosol] + phosphate [cytosol]

283. magnesium diffusion extracellular to periplasm (MG2tex)
   magnesium [extracellular space] ⇌ magnesium [periplasm]

284. magnesium transport via ABC system, periplasmatic (MG2abcpp)
   ATP [cytosol] + H2O [cytosol] + magnesium [periplasm] → ADP [cytosol] + H+ [cytosol] + magnesium [cytosol] + phosphate [cytosol]

285. magnesium transport in/out via permease (no H+), periplasmatic (MGt5pp)
   magnesium [cytosol] ⇌ magnesium [periplasm]

286. Menaquinone Secretion/ Uptake (Menaquinone 8), periplasmatic (MK8tpp)
   Menaquinone 8 [cytosol] ⇌ Menaquinone 8 [periplasm]

287. Menaquinone 8 diffusion extracellular to periplasm (MQN8tex)
   Menaquinone 8 [extracellular space] ⇌ Menaquinone 8 [periplasm]

288. Mn2+ diffusion extracellular to periplasm (MN2tex)
   Mn2+ [extracellular space] ⇌ Mn2+ [periplasm]

289. manganese transport via ABC system, periplasmatic (MNabcpp)
   ATP [cytosol] + H2O [cytosol] + Mn2+ [periplasm] → ADP [cytosol] + H+ [cytosol] + Mn2+ [cytosol] + phosphate [cytosol]

290. manganese transport in via proton symport, periplasmatic (MNt2pp)
   H+ [periplasm] + Mn2+ [periplasm] → H+ [cytosol] + Mn2+ [cytosol]

291. D-Mannitol diffusion extracellular to periplasm (MNLtex)
   D-Mannitol [extracellular space] ⇌ D-Mannitol [periplasm]

292. mannitol transport via PEP:Pyr PTS, periplasmatic (MNLptspp)
   D-Mannitol [periplasm] + Phosphoenolpyruvate [cytosol] → D-Mannitol 1-phosphate [cytosol] + Pyruvate [cytosol]

293. Sodium diffusion extracellular to periplasm (NA1tex)
   Sodium [extracellular space] ⇌ Sodium [periplasm]

294. sodium transport out via proton antiport, periplasmatic (NAt3pp)
   H+ [periplasm] + Sodium [cytosol] → H+ [cytosol] + Sodium [periplasm]

295. Nitrosochloramphenicol diffusion extracellular to periplasm (NCHLPHNCLtex)
   Nitrosochloramphenicol [extracellular space] ⇌ Nitrosochloramphenicol [periplasm]

296. Transport of Ammonium ion, periplasmatic (NH4tbpp)
   Ammonium [periplasm] ⇌ Ammonium [cytosol]

297. Ammonium diffusion extracellular to periplasm (NH4tex)
   Ammonium [extracellular space] ⇌ Ammonium [periplasm]

298. nickel diffusion extracellular to periplasm (NI2tex)
   nickel [extracellular space] ⇌ nickel [periplasm]

299. nickel transport via ABC system, periplasmatic (NIabcpp)
   ATP [cytosol] + H2O [cytosol] + nickel [periplasm] → ADP [cytosol] + H+ [cytosol] + nickel [cytosol] + phosphate [cytosol]

300. NMN diffusion extracellular to periplasm (NMNtex)
   NMN [extracellular space] ⇌ NMN [periplasm]

301. NMN permease, periplasmatic (NMNPpp)
   NMN [periplasm] → NMN [cytosol]

302. Nitrite diffusion extracellular to periplasm (NO2tex)
   Nitrite [extracellular space] ⇌ Nitrite [periplasm]

303. nitrite transport in via proton symport, irreversible, periplasmatic (NO2t2pp)
   H+ [periplasm] + Nitrite [periplasm] → H+ [cytosol] + Nitrite [cytosol]

304. nitrate transport in via nitrite antiport, periplasmatic (NO3t7pp)
   Nitrite [cytosol] + Nitrate [periplasm] → Nitrite [periplasm] + Nitrate [cytosol]

305. Nitrate diffusion extracellular to periplasm (NO3tex)
   Nitrate [extracellular space] ⇌ Nitrate [periplasm]

306. nitrate transport in via proton symport, periplasmatic (NO3t2pp)
   H+ [periplasm] + Nitrate [periplasm] → H+ [cytosol] + Nitrate [cytosol]

307. Nitrazepam, Benzalin, Neozepam diffusion extracellular to periplasm (NZPtex)
   Nitrazepam, Benzalin, Neozepam [extracellular space] ⇌ Nitrazepam, Benzalin, Neozepam [periplasm]

308. O2 transport in via diffusion, periplasmatic (O2t5ipp)
   O2 [periplasm] → O2 [cytosol]

309. O2 diffusion extracellular to periplasm (O2tex)
   O2 [extracellular space] ⇌ O2 [periplasm]

310. Oxaloacetate diffusion extracellular to periplasm (OAAtex), EC 5.3.2.2
   Oxaloacetate [extracellular space] ⇌ Oxaloacetate [periplasm]

311. Oxaloacetate transport in via proton symport reversible, periplasmatic (OAAt2rpp)
   H+ [periplasm] + Oxaloacetate [periplasm] ⇌ H+ [cytosol] + Oxaloacetate [cytosol]

312. octadecanoate (n-C18:0) diffusion extracellular to periplasm (OCDCAtex)
   octadecanoate (n-C18:0) [extracellular space] ⇌ octadecanoate (n-C18:0) [periplasm]

313. Octadecanoate transport via proton symport, periplasmatic (OCDCAt2pp)
   H+ [periplasm] + octadecanoate (n-C18:0) [periplasm] → H+ [cytosol] + octadecanoate (n-C18:0) [cytosol]

314. Oxalate secretion by diffusion, periplasmatic (OXAtepp)
   oxalate(2-) [cytosol] → oxalate(2-) [periplasm]

315. oxalate(2-) diffusion extracellular to periplasm (OXAtex)
   oxalate(2-) [extracellular space] ⇌ oxalate(2-) [periplasm]

316. Lead diffusion extracellular to periplasm (PBtex)
   Lead [extracellular space] ⇌ Lead [periplasm]

317. Lead (Pb+2) ABC transporter, periplasmatic (PBtpp)
   ATP [cytosol] + H2O [cytosol] + Lead [cytosol] → ADP [cytosol] + H+ [cytosol] + Lead [periplasm] + phosphate [cytosol]

318. p-Cresol diffusion extracellular to periplasm (PCRESOLtex)
   p-Cresol [extracellular space] ⇌ p-Cresol [periplasm]

319. p-cresol transport via proton symport, periplasmatic (PCRESOLt2rpp)
   H+ [periplasm] + p-Cresol [periplasm] ⇌ H+ [cytosol] + p-Cresol [cytosol]

320. Protoheme diffusion extracellular to periplasm (PHEMEtex)
   Protoheme [extracellular space] ⇌ Protoheme [periplasm]

321. Heme transport via ABC system, periplasmatic (HEMEtipp)
   ATP [cytosol] + H2O [cytosol] + Protoheme [periplasm] → ADP [cytosol] + H+ [cytosol] + Protoheme [cytosol] + phosphate [cytosol]

322. L-phenylalanine diffusion extracellular to periplasm (PHE_Ltex)
   L-phenylalanine [extracellular space] ⇌ L-phenylalanine [periplasm]

323. L-phenylalanine transport via proton symport, periplasmatic (PHEt2pp)
   H+ [periplasm] + L-phenylalanine [periplasm] → H+ [cytosol] + L-phenylalanine [cytosol]

324. Transport of L-Phenylalanine  via Diffusion, periplasmatic (PHEtecpp)
   L-phenylalanine [periplasm] ⇌ L-phenylalanine [cytosol]

325. Pimelate diffusion extracellular to periplasm (PIMEtex)
   Pimelate [extracellular space] ⇌ Pimelate [periplasm]

326. pimelate transport via diffusion, reversible, periplasmatic (PIMEtrpp)
   Pimelate [periplasm] ⇌ Pimelate [cytosol]

327. phosphate transport via ABC system, periplasmatic (PIabcpp)
   ATP [cytosol] + H2O [cytosol] + phosphate [periplasm] → ADP [cytosol] + H+ [cytosol] + 2 phosphate [cytosol]

328. PIt6b irreversible, periplasmatic (PIt6bipp)
   H+ [periplasm] + phosphate [periplasm] → H+ [cytosol] + phosphate [cytosol]

329. PIt7ir, periplasmatic (PIt7irpp)
   3 Sodium [periplasm] + phosphate [periplasm] → 3 Sodium [cytosol] + phosphate [cytosol]

330. hydrogenphosphate diffusion extracellular to periplasm (PItex)
   phosphate [extracellular space] ⇌ phosphate [periplasm]

331. (R)-Pantothenate diffusion extracellular to periplasm (PNTO_Rtex)
   (R)-Pantothenate [extracellular space] ⇌ (R)-Pantothenate [periplasm]

332. Pantothenate sodium symporter, periplasmatic (PNTOt4pp)
   Sodium [periplasm] + (R)-Pantothenate [periplasm] → Sodium [cytosol] + (R)-Pantothenate [cytosol]

333. Propionate transport via proton symport reversible, periplasmatic (PPAt2rpp)
   H+ [cytosol] + Propionate [cytosol] ⇌ H+ [periplasm] + Propionate [periplasm]

334. propionate diffusion extracellular to periplasm (PPAtex)
   Propionate [extracellular space] ⇌ Propionate [periplasm]

335. Diphosphate export via proton symport, periplasmatic (PPIt2epp)
   H+ [cytosol] + Diphosphate [cytosol] → H+ [periplasm] + Diphosphate [periplasm]

336. Diphosphate diffusion extracellular to periplasm (PPItex)
   Diphosphate [extracellular space] ⇌ Diphosphate [periplasm]

337. Phenylpropanoate diffusion extracellular to periplasm (PPPNtex)
   Phenylpropanoate [extracellular space] ⇌ Phenylpropanoate [periplasm]

338. 3-phenylpropionate transport via proton symport, reversible, periplasmatic (PPPNt2rpp)
   H+ [periplasm] + Phenylpropanoate [periplasm] ⇌ H+ [cytosol] + Phenylpropanoate [cytosol]

339. L-proline diffusion extracellular to periplasm (PRO_Ltex)
   L-proline [extracellular space] ⇌ L-proline [periplasm]

340. Transport of Proline via Pat4, periplasmatic (PROPAT4tepp)
   L-proline [periplasm] ⇌ L-proline [cytosol]

341. L-proline transport via ABC system, periplasmatic (PROabcpp)
   ATP [cytosol] + H2O [cytosol] + L-proline [periplasm] → ADP [cytosol] + H+ [cytosol] + phosphate [cytosol] + L-proline [cytosol]

342. L proline transport in via proton symport, periplasmatic (PROt2pp)
   H+ [periplasm] + L-proline [periplasm] → H+ [cytosol] + L-proline [cytosol]

343. Na+/Proline-L Symporter, periplasmatic (PROt4pp)
   Sodium [periplasm] + L-proline [periplasm] → Sodium [cytosol] + L-proline [cytosol]

344. Putrescine diffusion extracellular to periplasm (PTRCtex)
   Putrescine [extracellular space] ⇌ Putrescine [periplasm]

345. Putrescine-ABC transport, periplasmatic (PTRCabcpp), EC 3.6.3.31
   ATP [cytosol] + H2O [cytosol] + Putrescine [periplasm] → ADP [cytosol] + H+ [cytosol] + phosphate [cytosol] + Putrescine [cytosol]

346. putrescine transport in via proton symport, periplasmatic (PTRCt2pp)
   H+ [periplasm] + Putrescine [periplasm] → H+ [cytosol] + Putrescine [cytosol]

347. pyruvate diffusion extracellular to periplasm (PYRtex)
   Pyruvate [extracellular space] ⇌ Pyruvate [periplasm]

348. Riboflavin diffusion extracellular to periplasm (RIBFLVtex)
   Riboflavin [extracellular space] ⇌ Riboflavin [periplasm]

349. riboflavin transport in via proton symport reversible, periplasmatic (RIBFLVt2rpp)
   H+ [periplasm] + Riboflavin [periplasm] ⇌ H+ [cytosol] + Riboflavin [cytosol]

350. D-ribose diffusion extracellular to periplasm (RIB_Dtex)
   D-ribose [extracellular space] ⇌ D-ribose [periplasm]

351. D-ribose transport via ABC system, periplasmatic (RIBabcpp), EC 3.6.3.17
   ATP [cytosol] + H2O [cytosol] + D-ribose [periplasm] → ADP [cytosol] + H+ [cytosol] + phosphate [cytosol] + D-ribose [cytosol]

352. D-ribose transport out via ABC system, periplasmatic (RIBABCtepp)
   ATP [cytosol] + H2O [cytosol] + D-ribose [cytosol] → ADP [cytosol] + H+ [cytosol] + phosphate [cytosol] + D-ribose [periplasm]

353. L-Rhamnose diffusion extracellular to periplasm (RMNtex)
   L-Rhamnose [extracellular space] ⇌ L-Rhamnose [periplasm]

354. L-rhamnose transport via proton symport, periplasmatic (RMNt2pp)
   H+ [periplasm] + L-Rhamnose [periplasm] ⇌ H+ [cytosol] + L-Rhamnose [cytosol]

355. Salicin diffusion extracellular to periplasm (SALCNtex)
   Salicin [extracellular space] ⇌ Salicin [periplasm]

356. salicin transport via PEP:Pyr PTS, periplasmatic (SALCptspp)
   Phosphoenolpyruvate [cytosol] + Salicin [periplasm] → Pyruvate [cytosol] + Salicin 6-phosphate [cytosol]

357. D-glucitol diffusion extracellular to periplasm (SBT_Dtex)
   D-glucitol [extracellular space] ⇌ D-glucitol [periplasm]

358. D sorbitol transport via PEPPyr PTS, periplasmatic (SBTptspp)
   Phosphoenolpyruvate [cytosol] + D-glucitol [periplasm] → Pyruvate [cytosol] + D-Sorbitol 6-phosphate [cytosol]

359. D sorbitol transport in via proton symport, periplasmatic (SBTt6pp)
   H+ [periplasm] + D-glucitol [periplasm] ⇌ H+ [cytosol] + D-glucitol [cytosol]

360. selenite diffusion extracellular to periplasm (SELNItex)
   selenite [extracellular space] ⇌ selenite [periplasm]

361. selenate diffusion extracellular to periplasm (SELtex)
   selenate [extracellular space] ⇌ selenate [periplasm]

362. D-serine diffusion extracellular to periplasm (SER_Dtex)
   D-serine [extracellular space] ⇌ D-serine [periplasm]

363. d_Serine transport via proton symport, periplasmatic (DSERt2rpp)
   H+ [periplasm] + D-serine [periplasm] ⇌ H+ [cytosol] + D-serine [cytosol]

364. L-serine diffusion extracellular to periplasm (SER_Ltex)
   L-serine [extracellular space] ⇌ L-serine [periplasm]

365. Major Facilitator (Mfs) Tcdb:2.A.18.8.1, periplasmatic (r2471pp)
   H+ [periplasm] + L-serine [periplasm] → H+ [cytosol] + L-serine [cytosol]

366. Major Facilitator (Mfs) Tcdb:2.A.1.44.1, periplasmatic (r2526pp)
   L-serine [periplasm] ⇌ L-serine [cytosol]

367. Siroheme diffusion extracellular to periplasm (SHEMEtex)
   Siroheme [extracellular space] ⇌ Siroheme [periplasm]

368. Siroheme transport via ABC system, periplasmatic (SHEMEabcpp)
   ATP [cytosol] + H2O [cytosol] + Siroheme [periplasm] → ADP [cytosol] + H+ [cytosol] + phosphate [cytosol] + Siroheme [cytosol]

369. sulfate diffusion extracellular to periplasm (SO4tex)
   sulfate [extracellular space] ⇌ sulfate [periplasm]

370. sulfate transport via ABC system, periplasmatic (SULabcpp), EC 3.6.3.25
   ATP [cytosol] + H2O [cytosol] + sulfate [periplasm] → ADP [cytosol] + H+ [cytosol] + phosphate [cytosol] + sulfate [cytosol]

371. Spermidine diffusion extracellular to periplasm (SPMDtex)
   Spermidine [extracellular space] ⇌ Spermidine [periplasm]

372. spermidine transport via ABC system, periplasmatic (SPMDabcpp), EC 3.6.3.31
   ATP [cytosol] + H2O [cytosol] + Spermidine [periplasm] → ADP [cytosol] + H+ [cytosol] + phosphate [cytosol] + Spermidine [cytosol]

373. Sucrose diffusion extracellular to periplasm (SUCRtex)
   Sucrose [extracellular space] ⇌ Sucrose [periplasm]

374. sucrose transport via PEP:Pyr PTS, periplasmatic (SUCptspp)
   Phosphoenolpyruvate [cytosol] + Sucrose [periplasm] → Pyruvate [cytosol] + Sucrose 6-phosphate [cytosol]

375. Thiamin diffusion extracellular to periplasm (THMtex)
   Thiamin [extracellular space] ⇌ Thiamin [periplasm]

376. thiamine transport via ABC system, periplasmatic (THMabcpp)
   ATP [cytosol] + H2O [cytosol] + Thiamin [periplasm] → ADP [cytosol] + H+ [cytosol] + phosphate [cytosol] + Thiamin [cytosol]

377. L-threonine diffusion extracellular to periplasm (THR_Ltex)
   L-threonine [extracellular space] ⇌ L-threonine [periplasm]

378. L-threonine reversible transport via proton symport, periplasmatic (THRt2rpp)
   H+ [periplasm] + L-threonine [periplasm] ⇌ H+ [cytosol] + L-threonine [cytosol]

379. Trimethylamine N-oxide diffusion extracellular to periplasm (TMAOtex)
   Trimethylamine N-oxide [extracellular space] ⇌ Trimethylamine N-oxide [periplasm]

380. trimethylamine diffusion extracellular to periplasm (TMAtex)
   trimethylamine [extracellular space] ⇌ trimethylamine [periplasm]

381. Trehalose diffusion extracellular to periplasm (TREtex)
   Trehalose [extracellular space] ⇌ Trehalose [periplasm]

382. trehalose transport via PEP:Pyr PTS, periplasmatic (TREptspp), EC 2.7.1.69
   Phosphoenolpyruvate [cytosol] + Trehalose [periplasm] → Pyruvate [cytosol] + alpha,alpha-Trehalose 6-phosphate [cytosol]

383. L-tryptophan diffusion extracellular to periplasm (TRP_Ltex)
   L-tryptophan [extracellular space] ⇌ L-tryptophan [periplasm]

384. L-tryptophan reversible transport via proton symport, periplasmatic (TRPt2rpp)
   H+ [periplasm] + L-tryptophan [periplasm] ⇌ H+ [cytosol] + L-tryptophan [cytosol]

385. thiosulfate(2-) diffusion extracellular to periplasm (TSULtex)
   thiosulfate(2-) [extracellular space] ⇌ thiosulfate(2-) [periplasm]

386. thiosulfate transport via ABC system, periplasmatic (TSULabcpp), EC 3.6.3.25
   ATP [cytosol] + H2O [cytosol] + thiosulfate(2-) [periplasm] → ADP [cytosol] + H+ [cytosol] + phosphate [cytosol] + thiosulfate(2-) [cytosol]

387. tetradecanoate (n-C14:0) diffusion extracellular to periplasm (TTDCAtex)
   tetradecanoate (n-C14:0) [extracellular space] ⇌ tetradecanoate (n-C14:0) [periplasm]

388. Tetradecanoate transport via proton symport, periplasmatic (TTDCAt2pp)
   H+ [periplasm] + tetradecanoate (n-C14:0) [periplasm] → H+ [cytosol] + tetradecanoate (n-C14:0) [cytosol]

389. L-tyrosine diffusion extracellular to periplasm (TYR_Ltex)
   L-tyrosine [extracellular space] ⇌ L-tyrosine [periplasm]

390. L-tyrosine reversible transport via proton symport, periplasmatic (TYRt2rpp)
   H+ [periplasm] + L-tyrosine [periplasm] ⇌ H+ [cytosol] + L-tyrosine [cytosol]

391. uracil diffusion extracellular to periplasm (URAtex)
   uracil [extracellular space] ⇌ uracil [periplasm]

392. uracil transport in via proton symport, periplasmatic (URAt2pp)
   H+ [periplasm] + uracil [periplasm] → H+ [cytosol] + uracil [cytosol]

393. L-valine diffusion extracellular to periplasm (VAL_Ltex)
   L-valine [extracellular space] ⇌ L-valine [periplasm]

394. L-valine transport via ABC system, periplasmatic (VALabcpp)
   ATP [cytosol] + H2O [cytosol] + L-valine [periplasm] → ADP [cytosol] + H+ [cytosol] + phosphate [cytosol] + L-valine [cytosol]

395. L-valine reversible transport via proton symport, periplasmatic (VALt2rpp)
   H+ [periplasm] + L-valine [periplasm] ⇌ H+ [cytosol] + L-valine [cytosol]

396. Xanthine diffusion extracellular to periplasm (XANtex)
   Xanthine [extracellular space] ⇌ Xanthine [periplasm]

397. xanthine transport in via proton symport, periplasmatic (XANt2pp)
   H+ [periplasm] + Xanthine [periplasm] → H+ [cytosol] + Xanthine [cytosol]

398. xanthosine diffusion extracellular to periplasm (XTSNtex)
   xanthosine [extracellular space] ⇌ xanthosine [periplasm]

399. Xanthosine transport via proton symport (periplasm), periplasmatic (XTSNt2rpp)
   H+ [periplasm] + xanthosine [periplasm] ⇌ H+ [cytosol] + xanthosine [cytosol]

400. aldehydo-D-xylose diffusion extracellular to periplasm (XYL_Dtex)
   aldehydo-D-xylose [extracellular space] ⇌ aldehydo-D-xylose [periplasm]

401. D-xylose transport via ABC system, periplasmatic (XYLabcpp)
   ATP [cytosol] + H2O [cytosol] + aldehydo-D-xylose [periplasm] → ADP [cytosol] + H+ [cytosol] + phosphate [cytosol] + aldehydo-D-xylose [cytosol]

402. D-Xylose Reversible Transport, periplasmatic (XYLtpp)
   aldehydo-D-xylose [periplasm] ⇌ aldehydo-D-xylose [cytosol]

403. Zinc diffusion extracellular to periplasm (ZN2tex)
   Zinc [extracellular space] ⇌ Zinc [periplasm]

404. zinc transport via ABC system, periplasmatic (ZNabcpp), EC 3.6.3.5
   ATP [cytosol] + H2O [cytosol] + Zinc [periplasm] → ADP [cytosol] + H+ [cytosol] + phosphate [cytosol] + Zinc [cytosol]